# Cardiolipin Biosynthesis CL(13:0/13:0/14:0/i-16:0) (SMP0225068, PW226762)

Organism: Homo sapiens
Category: Metabolite Pathway / Metabolic

## Description
Cardiolipin (CL) is an important component of the inner mitochondrial membrane where it constitutes about 20% of the total lipid composition. It is essential for the optimal function of numerous enzymes that are involved in mitochondrial energy metabolism (Wikipedia). Cardiolipin biosynthesis occurs mainly in the mitochondria, but there also exists an alternative synthesis route for CDP-diacylglycerol that takes place in the endoplasmic reticulum. This second route may supplement this pathway. All membrane-localized enzymes are coloured dark green in the image. First, dihydroxyacetone phosphate (or glycerone phosphate) from glycolysis is used by the cytosolic enzyme glycerol-3-phosphate dehydrogenase [NAD(+)] to synthesize sn-glycerol 3-phosphate. Second, the mitochondrial outer membrane enzyme glycerol-3-phosphate acyltransferase esterifies an acyl-group to the sn-1 position of sn-glycerol 3-phosphate to form 1-acyl-sn-glycerol 3-phosphate (lysophosphatidic acid or LPA). Third, the enzyme 1-acyl-sn-glycerol-3-phosphate acyltransferase converts LPA into phosphatidic acid (PA or 1,2-diacyl-sn-glycerol 3-phosphate) by esterifying an acyl-group to the sn-2 position of the glycerol backbone. PA is then transferred to the inner mitochondrial membrane to continue cardiolipin synthesis. Fourth, magnesium-dependent phosphatidate cytidylyltransferase catalyzes the conversion of PA into CDP-diacylglycerol. Fifth, CDP-diacylglycerol--glycerol-3-phosphate 3-phosphatidyltransferase synthesizes phosphatidylglycerophosphate (PGP). Sixth, phosphatidylglycerophosphatase and protein-tyrosine phosphatase dephosphorylates PGP to form phosphatidylglycerol (PG). Last, cardiolipin synthase catalyzes the synthesis of cardiolipin by transferring a phosphatidyl group from a second CDP-diacylglycerol to PG. It requires a divalent metal cation cofactor.

## Reactions among these elements
1. Dihydroxyacetone phosphate + NADH => Glycerol 3-phosphate + NAD; catalyst: Glycerol-3-phosphate dehydrogenase [NAD(+)], cytoplasmic (GPD1)

## Proteins
Glycerol-3-phosphate dehydrogenase [NAD(+)], cytoplasmic (GPD1, P21695); 1-Acyl-sn-glycerol-3-phosphate acyltransferase epsilon (AGPAT5, Q9NUQ2); Phosphatidate cytidylyltransferase 2 (CDS2, O95674); CDP-diacylglycerol--glycerol-3-phosphate 3-phosphatidyltransferase, mitochondrial (PGS1, Q32NB8); Phosphatidylglycerophosphatase and protein-tyrosine phosphatase 1 (PTPMT1, Q8WUK0); Cardiolipin synthase (CRLS1, Q9UJA2); Glycerol-3-phosphate acyltransferase

## Genes in the diagram
GPAM

## Metabolites
Coenzyme A; Cytidine monophosphate; Cytidine triphosphate; Dihydroxyacetone phosphate; Glycerol 3-phosphate; Hydrogen Ion; NAD; NADH; PG(16:0/16:0); Phosphate; Pyrophosphate; Tridecanoyl-CoA; Water

## References
PMID 16678169, PMID 21173190, PMID 22409430, PMID 16460752, PMID 24549054, PMID 7772607, PMID 14702039, PMID 17974005